Organism: Saccharomyces cerevisiae S288C
Source: YMDB

Reactions of these enzymes among the pathway's metabolites
1. PA(14:1(11Z)/14:1(9Z)) + Hydrogen Ion + Cytidine triphosphate => Pyrophosphate + CDP-DG(14:1(11Z)/14:1(9Z)); enzyme: Phosphatidate cytidylyltransferase (CDS1), Phosphatidate cytidylyltransferase, mitochondrial (TAM41)
2. CDP-DG(14:1(11Z)/14:1(9Z)) + Glycerol 3-phosphate => PGP(16:0/16:0) + Hydrogen Ion + Cytidine monophosphate; enzyme: CDP-diacylglycerol--glycerol-3-phosphate 3-phosphatidyltransferase (PGS1)
3. PGP(16:0/16:0) + water => phosphate + PG(16:0/16:0); enzyme: Phosphatidylglycerophosphatase GEP4, mitochondrial (GEP4)
4. PG(16:0/16:0) + CDP-DG(16:1(9Z)/20:0) => Cytidine monophosphate + Hydrogen Ion + CL(14:1(11Z)/14:1(9Z)/16:1(9Z)/20:0); enzyme: Cardiolipin synthase (CRD1)
5. CL(14:1(11Z)/14:1(9Z)/16:1(9Z)/20:0) => 1-MLCL(0:0/16:0/16:0/16:0); enzyme: Cld1p (N1P9W4)
6. 2-MLCL(16:0/16:0/16:0/0:0) => CL(14:1(11Z)/14:1(9Z)/16:1(9Z)/20:0); enzyme: Taz1p (N1NWI7)

Proteins
Probable 1-acyl-sn-glycerol-3-phosphate acyltransferase (SLC1, YDL052C, P33333); Glycerol-3-phosphate O-acyltransferase 1 (GPT1, YBL011W, P32784); Glycerol-3-phosphate O-acyltransferase 2 (GPT2, YKR067W, P36148); Lysophospholipid acyltransferase (ALE1, YOR175C, Q08548); CDP-diacylglycerol--glycerol-3-phosphate 3-phosphatidyltransferase (PGS1, YCL004W, P25578); Phosphatidate cytidylyltransferase (CDS1, YBR029C, P38221); Cardiolipin synthase (CRD1, YDL142C, Q07560); Lipase 5 (TGL5, YOR081C, Q12043); Lipase 4 (TGL4, YKR089C, P36165); Phosphatidylglycerophosphatase GEP4, mitochondrial (GEP4, YHR100C, P38812); Taz1p (N1NWI7); Cld1p (N1P9W4); Mitochondrial distribution and morphology protein 35 (MDM35, YKL053C-A, O60200); Mitochondrial distribution and morphology protein 10 (MDM10, YAL010C, P18409); Maintenance of mitochondrial morphology protein 1 (MMM1, YLL006W, P41800); Mitochondrial distribution and morphology protein 34 (MDM34, YGL219C, P53083); Phosphatidate cytidylyltransferase, mitochondrial (TAM41, YGR046W, P53230); Protein UPS1, mitochondrial (UPS1, YLR193C, Q05776); Lysophosphatidic acid:oleoyl-CoA acyltransferase 1 (LOA1, YPR139C, Q06508); Mitochondrial distribution and morphology protein 12 (MDM12, YOL009C, Q92328)

Metabolites
Coenzyme A; Glycerol 3-phosphate; Pyrophosphate; LPA(16:0/0:0); Cytidine triphosphate; Palmityl-CoA; Dihydroxyacetone phosphate; Cytidine monophosphate; NADPH; NADP; hexadec-2-enoyl-CoA; palmitoyl-CoA; hydron; water; phosphate; PA(16:0/16:1(9Z)); CL(14:1(11Z)/14:1(9Z)/16:1(9Z)/20:0); 1-MLCL(0:0/16:0/16:0/16:0); 2-MLCL(16:0/16:0/16:0/0:0); CDP-DG(14:1(11Z)/14:1(9Z)); CDP-DG(16:1(9Z)/20:0); PA(14:1(11Z)/14:1(9Z)); PGP(16:0/16:0); PG(16:0/16:0); Glycerone phosphate

Pathway: Cardiolipin Biosynthesis CL(14:1(11Z)/14:1(9Z)/16:1(9Z)/20:0) (PW009610)